Cardiolipin Biosynthesis CL(a-13:0/i-17:0/i-21:0/a-13:0) (SMP0047139, PW048045)

Organism: Homo sapiens
Category: Disease

Summary:
Cardiolipin (CL) is an important component of the inner mitochondrial membrane where it constitutes about 20% of the total lipid composition. It is essential for the optimal function of numerous enzymes that are involved in mitochondrial energy metabolism. (Wikipedia) Cardiolipin biosynthesis occurs mainly in the mitochondria, but there also exists an alternative synthesis route for CDP-diacylglycerol that takes place in the endoplasmic reticulum. This second route may supplement this pathway. All membrane-localized enzymes are coloured dark green in the image. First, dihydroxyacetone phosphate (or glycerone phosphate) from glycolysis is used by the cytosolic enzyme glycerol-3-phosphate dehydrogenase [NAD(+)] to synthesize sn-glycerol 3-phosphate. Second, the mitochondrial outer membrane enzyme glycerol-3-phosphate acyltransferase esterifies an acyl-group to the sn-1 position of sn-glycerol 3-phosphate to form 1-acyl-sn-glycerol 3-phosphate (lysophosphatidic acid or LPA). Third, the enzyme 1-acyl-sn-glycerol-3-phosphate acyltransferase converts LPA into phosphatidic acid (PA or 1,2-diacyl-sn-glycerol 3-phosphate) by esterifying an acyl-group to the sn-2 position of the glycerol backbone. PA is then transferred to the inner mitochondrial membrane to continue cardiolipin synthesis. Fourth, magnesium-dependent phosphatidate cytidylyltransferase catalyzes the conversion of PA into CDP-diacylglycerol. Fifth, CDP-diacylglycerol--glycerol-3-phosphate 3-phosphatidyltransferase synthesizes phosphatidylglycerophosphate (PGP). Sixth, phosphatidylglycerophosphatase and protein-tyrosine phosphatase dephosphorylates PGP to form phosphatidylglycerol (PG). Last, cardiolipin synthase catalyzes the synthesis of cardiolipin by transferring a phosphatidyl group from a second CDP-diacylglycerol to PG. It requires a divalent metal cation cofactor. Newly synthesized cardiolipins undergo remodeling, a process carried out by the enzyme tafazzin. A mutated tafazzin gene disrupts this post-synthetic remodeling and causes Barth syndrome (BTHS), an X-linked human disease (PMID: 16973164). BTHS patients seem to lack acyl specificity and consequently, many potential cardiolipin species can exist (PMID: 16226238).

Reactions and transport:
1. NADH + Dihydroxyacetone phosphate + Hydrogen Ion => NAD + Glycerol 3-phosphate; catalyst: Glycerol-3-phosphate dehydrogenase [NAD(+)], cytoplasmic (GPD1)
2. Anteisotridecanoyl-CoA + Glycerol 3-phosphate => Coenzyme A + LPA(a-13:0/0:0); catalyst: Glycerol-3-phosphate acyltransferase 1, mitochondrial (GPAM)
3. Isoheptadecanoyl-CoA + LPA(a-13:0/0:0) => Coenzyme A + PA(a-13:0/i-17:0); catalyst: 1-acyl-sn-glycerol-3-phosphate acyltransferase epsilon (AGPAT5)
4. Cytidine triphosphate + PA(a-13:0/i-17:0) => CDP-DG(a-13:0/i-17:0) + Pyrophosphate; catalyst: Phosphatidate cytidylyltransferase 2 (CDS2); EC 2.7.7.41
5. CDP-DG(a-13:0/i-17:0) + Glycerol 3-phosphate => Cytidine monophosphate + PGP(a-13:0/i-17:0); catalyst: CDP-diacylglycerol--glycerol-3-phosphate 3-phosphatidyltransferase, mitochondrial (PGS1); EC 2.7.8.5
6. Water + PGP(a-13:0/i-17:0) => Phosphate + PG(a-13:0/i-17:0); catalyst: Phosphatidylglycerophosphatase and protein-tyrosine phosphatase 1 (PTPMT1)
7. CDP-DG(i-21:0/a-13:0) + PG(a-13:0/i-17:0) => Cytidine monophosphate + CL(a-13:0/i-17:0/i-21:0/a-13:0); catalyst: Cardiolipin synthase (CRLS1)

Linked pathways:
Glycolysis via Dihydroxyacetone phosphate

Proteins:
Phosphatidate cytidylyltransferase 2 (CDS2, O95674); Cardiolipin synthase (CRLS1, Q9UJA2); CDP-diacylglycerol--glycerol-3-phosphate 3-phosphatidyltransferase, mitochondrial (PGS1, Q32NB8); Glycerol-3-phosphate acyltransferase 1, mitochondrial (GPAM, Q9HCL2); Glycerol-3-phosphate dehydrogenase [NAD(+)], cytoplasmic (GPD1, P21695); Phosphatidylglycerophosphatase and protein-tyrosine phosphatase 1 (PTPMT1, Q8WUK0); 1-acyl-sn-glycerol-3-phosphate acyltransferase epsilon (AGPAT5, Q9NUQ2)

Metabolites:
Anteisotridecanoyl-CoA; CDP-DG(a-13:0/i-17:0); CDP-DG(i-21:0/a-13:0); CL(a-13:0/i-17:0/i-21:0/a-13:0); Coenzyme A; Cytidine monophosphate; Cytidine triphosphate; Dihydroxyacetone phosphate; Glycerol 3-phosphate; Hydrogen Ion; Isoheptadecanoyl-CoA; LPA(a-13:0/0:0); NAD; NADH; PA(a-13:0/i-17:0); PG(a-13:0/i-17:0); PGP(a-13:0/i-17:0); Phosphate; Pyrophosphate; Water

References:
PMID 16678169, PMID 21173190, PMID 22409430, PMID 18238778, PMID 16460752, PMID 24549054, PMID 7772607, PMID 14702039, PMID 17974005